Reactions with no subsystem in Streptococcus parauberis (strain KCTC 11537) (part 2 of 4)
Subsystem of Path2Models BMID000000141597, a genome-scale metabolic model of Streptococcus parauberis (strain KCTC 11537). It holds 595 reactions and 303 genes.

- CoA + a [pyruvate dehydrogenase E2 protein] N6-S-acetyldihydrolipoyl-L-lysine <-> a [pyruvate dehydrogenase E2 protein] N6-dihydrolipoyl-L-lysine + acetyl-CoA(4-) in the intracellular. MNXR24111_i (EC 2.3.1.12), encoded by MetaCyc_GHCN_990_MONOMER.
- a biotinylated [BCCP dimer] + malonyl-CoA <-> a carboxylated-biotinylated [BCCP dimer] + acetyl-CoA(4-) in the intracellular. MNXR63875_i (EC 6.4.1.2), encoded by MetaCyc_GHCN_245_MONOMER or MetaCyc_GHCN_246_MONOMER.
- H(+) + a carboxylated-biotinylated [BCCP dimer] + ADP + phosphate <-> ATP + bicarbonate + a biotinylated [BCCP dimer] in the intracellular. MNXR20175_i (EC 6.3.4.14), no gene assigned.
- 2 H(+) + carbamoyl phosphate(2-) + 2 ADP + phosphate <-> NH4(+) + 2 ATP + bicarbonate in the intracellular. R07641 (EC 6.3.4.16, 6.3.5.5), encoded by MetaCyc_GHCN_598_MONOMER or MetaCyc_GHCN_599_MONOMER.
- H(+) + H2O + undecaprenyldiphospho-N-acetyl-(N-acetylglucosaminyl)muramoyl-L-alanyl-D-isoglutaminyl-L-lysyl-D-alanyl-D-alanine <-> H(+) + undecaprenyldiphosphonato-N-acetyl-(N-acetylglucosaminyl)muramoyl-L-alanyl-gamma-D-glutamyl-L-lysyl-D-alanyl-D-alanine + NH4(+) in the intracellular. MNXR21398_i, no gene assigned.
- N-acetylmuramoyl-L-alanyl-D-isoglutaminyl-N-(β-D-asparatyl)-L-lysyl-D-alanine-diphosphoundecaprenyl-N-acetylglucosamine + NH4(+) <-> N-acetylmuramoyl-L-alanyl-D-isoglutaminyl-N-(β-D-asparaginyl)-L-lysyl-D-alanine-diphosphoundecaprenyl-N-acetylglucosamine + H2O in the intracellular. MNXR21402_i, no gene assigned.
- H(+) + a peptidoglycan dimer (tetrapeptide) + Undecaprenyl diphosphate <-> 2 N-acetylmuramoyl-L-alanyl-D-isoglutaminyl-N-(β-D-asparaginyl)-L-lysyl-D-alanine-diphosphoundecaprenyl-N-acetylglucosamine in the intracellular. MNXR62355_i (EC 2.4.1.129), no gene assigned.
- H(+) + N-acetylmuramoyl-L-alanyl-D-glutamyl-L-lysyl-D-alanine-diphosphoundecaprenyl-N-acetylglucosamine + NH4(+) <-> H(+) + N-acetylmuramoyl-L-alanyl-D-isoglutaminyl-L-lysyl-D-alanyl-diphosphoundecaprenyl-N-acetylglucosamine + H2O in the intracellular. MNXR21404_i, no gene assigned.
- H(+) + N-acetylmuramoyl-L-alanyl-D-isoglutaminyl-N-(β-D-asparatyl)-L-lysyl-D-alanine-diphosphoundecaprenyl-N-acetylglucosamine + ADP + phosphate <-> N-acetylmuramoyl-L-alanyl-D-isoglutaminyl-L-lysyl-D-alanyl-diphosphoundecaprenyl-N-acetylglucosamine + ATP + D-aspartate(1-) in the intracellular. MNXR21403_i (EC 6.3.1.12), no gene assigned.
- pyrazinecarboxamide + H2O <-> pyrazine-2-carboxylate + NH4(+) in the intracellular. MNXR57681_i (EC 3.5.1.-, 3.5.1.19), encoded by MetaCyc_GHCN_208_MONOMER.
- NH4(+) + 2-oxobutanoate <-> L-homoserine zwitterion in the intracellular. MNXR5580_i (EC 4.4.1.1), encoded by MetaCyc_GHCN_586_MONOMER.
- L-homoserine zwitterion <-> H(+) + 2-aminobut-2-enoate: C4H6NO2 + H2O in the intracellular. RXN-14049, encoded by MetaCyc_GHCN_586_MONOMER.
- L-cystathionine dizwitterion <-> H(+) + 2-aminobut-2-enoate: C4H6NO2 + L-cysteine zwitterion in the intracellular. RXN-14048, encoded by MetaCyc_GHCN_586_MONOMER.
- (5-hydroxyindol-3-yl)acetaldehyde + L-cysteine zwitterion <-> 5-hydroxyindole thiazolidine carboxylate + H2O in the intracellular. MNXR21031_i, no gene assigned.
- L-cysteine zwitterion + a [ThiI sulfur-carrier protein]-L-cysteine <-> a [ThiI sulfur-carrier protein]-S-sulfanylcysteine + L-alanine zwitterion in the intracellular. MNXR49832_i (EC 2.8.1.7), encoded by MetaCyc_GHCN_695_MONOMER.
- a ThiI sulfur-carrier protein + AMP + a thiocarboxy-adenylated-[ThiS-Protein] <-> a [ThiI sulfur-carrier protein]-S-sulfanylcysteine + a carboxy-adenylated-[ThiS sulfur-carrier protein] in the intracellular. MNXR24016_i, no gene assigned.
- diphosphate(3-) + a carboxy-adenylated-[ThiS sulfur-carrier protein] <-> a ThiS sulfur-carrier protein + ATP in the intracellular. MNXR24017_i (EC 2.7.7.73), no gene assigned.
- 2-iminoacetate + 1-deoxy-D-xylulose 5-phosphate(2-) + a thiocarboxy-adenylated-[ThiS-Protein] <-> a ThiS sulfur-carrier protein + 2 H2O + (R,Z)- 2-(2-carboxy-4-methylthiazol-5(2H)-ylidene)ethyl phosphate in the intracellular. MNXR24802_i (EC 2.8.1.10), no gene assigned.
- L-cysteine zwitterion + an L-cysteine desulfurase <-> L-alanine zwitterion + an [L-cysteine desulfurase]-S-sulfanyl-L-cysteine in the intracellular. MNXR24160_i (EC 2.8.1.7), encoded by MetaCyc_GHCN_695_MONOMER.
- an L-cysteine desulfurase + S-sulfanyl-[acceptor] <-> an [L-cysteine desulfurase]-S-sulfanyl-L-cysteine + a sulfur acceptor in the intracellular. MNXR49618_i, encoded by MetaCyc_GHCN_695_MONOMER.
- H(+) + L-cysteine zwitterion + a sulfur acceptor <-> L-alanine zwitterion + S-sulfanyl-[acceptor] in the intracellular. MNXR62633_i (EC 2.8.1.7), encoded by MetaCyc_GHCN_695_MONOMER.
- alpha-aminobutyric acid + H2O <-> 2-oxobutanoate + NH4(+) + 2 H(+) in the intracellular. RXN-14033, encoded by MetaCyc_GHCN_586_MONOMER.
- H2O + cystine zwitterion <-> NH4(+) + pyruvate + 3-disulfanyl-L-alanine zwitterion in the intracellular. MNXR37072_i (EC 4.4.1.-), encoded by MetaCyc_GHCN_586_MONOMER.
- H2O + hydroxylamine + an oxidized electron acceptor <-> NH4(+) + AH2 + dioxygen in the intracellular. ammonia monooxygenase (EC 1.14.99.39), encoded by MetaCyc_GHCN_138_MONOMER.
- 2 H(+) + 2-iminoacetate + 5'-deoxyadenosine + L-methionine zwitterion + 4-methylphenol + an oxidized electron acceptor <-> S-adenosyl-L-methionine + AH2 + L-tyrosine zwitterion in the intracellular. MNXR57578_i (EC 4.1.99.19), no gene assigned.
- pyruvate + AH2 <-> (R)-lactate + an oxidized electron acceptor in the intracellular. (R)-2-hydroxy-acid:acceptor 2-oxidoreductase (EC 1.1.99.6), encoded by MetaCyc_GHCN_1363_MONOMER.
- pyruvate + AH2 <-> (S)-lactate + an oxidized electron acceptor in the intracellular. MNXR62000_i, encoded by MetaCyc_GHCN_726_MONOMER.
- H(+) + NADH(2-) + an oxidized electron acceptor <-> AH2 + NAD(+) in the intracellular. NADH:acceptor oxidoreductase (EC 1.6.99.3, 1.6.99.5), encoded by MetaCyc_GHCN_1834_MONOMER.
- H(+) + NADH(2-) + 3-methoxy-4-hydroxyphenylglycolaldehyde <-> 3-methoxy-4-hydroxyphenylglycol + NAD(+) in the intracellular. MNXR21100_i (EC 1.1.1.1), encoded by MetaCyc_GHCN_1589_MONOMER.
- H(+) + NADH(2-) + 3-methylthiopropanal <-> 3-methylthiopropanol + NAD(+) in the intracellular. MNXR22914_i (EC 1.1.1.1), encoded by MetaCyc_GHCN_1589_MONOMER.
- H(+) + NADH(2-) + ketone <-> a secondary alcohol + NAD(+) in the intracellular. Secondary_alcohol:NAD+ oxidoreductase (EC 1.1.1.1, 1.1.1.-), encoded by MetaCyc_GHCN_970_MONOMER or MetaCyc_GHCN_1589_MONOMER.
- H(+) + NADH(2-) + a [2-oxoglutarate dehydrogenase E2 protein] N6-lipoyl-L-lysine <-> a [2-oxoglutarate dehydrogenase E2 protein] N6-dihydrolipoyl-L-lysine + NAD(+) in the intracellular. MNXR22917_i (EC 1.8.1.4), encoded by MetaCyc_GHCN_799_MONOMER or MetaCyc_GHCN_989_MONOMER.
- H(+) + a [2-oxoglutarate dehydrogenase E2 protein] N6-dihydrolipoyl-L-lysine + succinyl-CoA <-> CoA + a [2-oxoglutarate dehydrogenase E2 protein] N6-S-succinyldihydrolipoyl-L-lysine in the intracellular. MNXR63852_i (EC 2.3.1.61), no gene assigned.
- 2 H(+) + a [2-oxoglutarate dehydrogenase E2 protein] N6-lipoyl-L-lysine + 2-oxoglutarate <-> a [2-oxoglutarate dehydrogenase E2 protein] N6-S-succinyldihydrolipoyl-L-lysine + CO(2) in the intracellular. MNXR19607_i (EC 1.2.4.2), encoded by MetaCyc_GHCN_143_MONOMER.
- (S)-3-methyl-2-oxovalerate + an [apo BCAA dehydrogenase E2 protein] N6-lipoyl-L-lysine <-> [lipoamide acyltransferase] N6-S-[2-methylbutanoyl]dihydrolipoyl-L-lysine + CO(2) in the intracellular. MNXR20554_i (EC 1.2.4.4), no gene assigned.
- 2-methylbutanoyl-CoA + an [apo BCAA dehydrogenase E2 protein] N6-dihydrolipoyl-L-lysine <-> [lipoamide acyltransferase] N6-S-[2-methylbutanoyl]dihydrolipoyl-L-lysine + CoA in the intracellular. MNXR37192_i (EC 2.3.1.168), no gene assigned.
- CoA + (S)-3-methyl-2-oxovalerate + NAD(+) <-> NADH(2-) + CO(2) + 2-methylbutanoyl-CoA in the intracellular. (S)-3-methyl-2-oxopentanoate:NAD+ 2-oxidoreductase (CoA-methylbutanoylating) (EC 1.2.1.-, 1.2.1.25), encoded by MetaCyc_GHCN_991_MONOMER.
- an oxidized electron-transfer flavoprotein + 2-methylbutanoyl-CoA <-> a reduced electron-transfer flavoprotein + 2-methylbut-2-enoyl-CoA in the intracellular. MNXR36760_i (EC 1.3.8.5), no gene assigned.
- an oxidized electron-transfer flavoprotein + decanoyl-CoA <-> a reduced electron-transfer flavoprotein + trans-dec-2-enoyl-CoA in the intracellular. MNXR63112_i (EC 1.3.8.7), encoded by MetaCyc_GHCN_1065_MONOMER or MetaCyc_GHCN_1896_MONOMER.
- an oxidized electron-transfer flavoprotein + a medium-chain 2,3,4-saturated fatty acyl CoA <-> a reduced electron-transfer flavoprotein + a medium-chain trans-2,3-dehydroacyl-CoA in the intracellular. MNXR62459_i (EC 1.3.8.7), encoded by MetaCyc_GHCN_1065_MONOMER or MetaCyc_GHCN_1896_MONOMER.
- an oxidized electron-transfer flavoprotein + a 2,3,4-saturated fatty acyl CoA <-> a reduced electron-transfer flavoprotein + a trans-2-enoyl-CoA in the intracellular. MNXR61857_i (EC 1.3.8.-), encoded by MetaCyc_GHCN_1065_MONOMER or MetaCyc_GHCN_1896_MONOMER.
- crotonoyl-CoA(4-) + a reduced electron-transfer flavoprotein <-> an oxidized electron-transfer flavoprotein + butanoyl-CoA in the intracellular. MNXR20180_i (EC 1.3.8.1), no gene assigned.
- CoA + 3-oxohexanoyl-CoA <-> acetyl-CoA(4-) + butanoyl-CoA in the intracellular. MNXR62627_i (EC 2.3.1.16), encoded by MetaCyc_GHCN_1062_MONOMER.
- CoA + β-ketovaleryl-CoA <-> acetyl-CoA(4-) + propanoyl-CoA in the intracellular. MNXR62625_i (EC 2.3.1.9), encoded by MetaCyc_GHCN_503_MONOMER or MetaCyc_GHCN_1895_MONOMER.
- H2O + oxaloacetate + propanoyl-CoA <-> H(+) + CoA + (2S,3S)-2-methylcitrate(3-) in the intracellular. MNXR61478_i (EC 2.3.3.5), no gene assigned.
- H2O + trans-2-methylaconitate <-> (2S,3S)-2-methylcitrate(3-) in the intracellular. MNXR34061_i (EC 4.2.1.117), encoded by MetaCyc_GHCN_134_MONOMER.
- (Z)-but-2-ene-1,2,3-tricarboxylate + H2O <-> (2S,3S)-2-methylcitrate(3-) in the intracellular. MNXR33677_i (EC 4.2.1.79), encoded by MetaCyc_GHCN_134_MONOMER.
- diphosphate(3-) + AMP + propanoyl-CoA <-> CoA + ATP + propionate in the intracellular. MNXR62077_i (EC 6.2.1.17), no gene assigned.
- CoA + 2-methylacetoacetyl-CoA(4-) <-> acetyl-CoA(4-) + propanoyl-CoA in the intracellular. MNXR62028_i (EC 2.3.1.9), encoded by MetaCyc_GHCN_503_MONOMER or MetaCyc_GHCN_1895_MONOMER.
- H(+) + NADH(2-) + propanoyl-CoA <-> CoA + NAD(+) + propanal in the intracellular. MNXR62675_i (EC 1.2.1.-), no gene assigned.
- phytol + NAD(+) <-> phytenal: C20H38O + NADH(2-) + H(+) in the intracellular. RXN66-478, encoded by MetaCyc_GHCN_1589_MONOMER.
- H(+) + NADH(2-) + an [apo BCAA dehydrogenase E2 protein] N6-lipoyl-L-lysine <-> an [apo BCAA dehydrogenase E2 protein] N6-dihydrolipoyl-L-lysine + NAD(+) in the intracellular. MNXR22918_i (EC 1.8.1.4), encoded by MetaCyc_GHCN_799_MONOMER or MetaCyc_GHCN_989_MONOMER.
- H(+) + NADH(2-) + a [lipoyl-carrier protein] N6-lipoyl-L-lysine <-> a [lipoyl-carrier protein] N6-dihydrolipoyl-L-lysine + NAD(+) in the intracellular. MNXR61473_i (EC 1.8.1.4), encoded by MetaCyc_GHCN_799_MONOMER or MetaCyc_GHCN_989_MONOMER.
- H(+) + NADH(2-) + 3-methylbutanal <-> isoamylol + NAD(+) in the intracellular. 3-Methylbutanol:NAD(P) oxidoreductase (EC 1.1.1.1, 1.1.1.265), encoded by MetaCyc_GHCN_1589_MONOMER.
- H(+) + NADH(2-) + lipoamide <-> (R)-dihydrolipoamide + NAD(+) in the intracellular. Dihydrolipoamide:NAD+ oxidoreductase (EC 1.8.1.4), encoded by MetaCyc_GHCN_799_MONOMER or MetaCyc_GHCN_989_MONOMER.
- H(+) + NADH(2-) + 3-indoleglycolaldehyde <-> NAD(+) + indole-3-glycol in the intracellular. MNXR22689_i (EC 1.1.1.1), encoded by MetaCyc_GHCN_1589_MONOMER.
- H(+) + NADH(2-) + isobutyraldehyde <-> isobutanol + NAD(+) in the intracellular. MNXR22890_i (EC 1.1.1.1), encoded by MetaCyc_GHCN_1589_MONOMER.
- H(+) + NADH(2-) + 2-methylacetoacetyl-CoA(4-) <-> 2-methyl-3-hydroxybutyryl-CoA + NAD(+) in the intracellular. MNXR61443_i (EC 1.1.1.178), encoded by MetaCyc_GHCN_240_MONOMER.
- H2O + 2-methylbut-2-enoyl-CoA <-> 2-methyl-3-hydroxybutyryl-CoA in the intracellular. MNXR64201_i (EC 4.2.1.17), encoded by MetaCyc_GHCN_234_MONOMER.
- H(+) + NADH(2-) + 2-methylbutanal <-> 2-methylbutan-1-ol + NAD(+) in the intracellular. MNXR22908_i (EC 1.1.1.1), encoded by MetaCyc_GHCN_1589_MONOMER.
- H(+) + NADH(2-) + (5-hydroxyindol-3-yl)acetaldehyde <-> NAD(+) + 5-hydroxytryptophol in the intracellular. MNXR21032_i (EC 1.1.1.1), encoded by MetaCyc_GHCN_1589_MONOMER.
- H(+) + NADH(2-) + beta-D-fructofuranose 6-phosphate(2-) <-> NAD(+) + D-mannitol 1-phosphate in the intracellular. MNXR37190_i (EC 1.1.1.17), encoded by MetaCyc_GHCN_860_MONOMER.
- NAD(+) <-> cyclic ADP-ribose: C15H20N5O13P2 + nicotinamide in the intracellular. RXN-13872, no gene assigned.
- cyclic ADP-ribose: C15H20N5O13P2 + H2O <-> ADP-D-ribose + H(+) in the intracellular. RXN-13873, no gene assigned.
- 2 H(+) + NADH(2-) + urate <-> 9H-xanthine + H2O + NAD(+) in the intracellular. MNXR26379_i (EC 1.17.1.4), no gene assigned.
- CoA + acetoacetyl-CoA <-> 2 acetyl-CoA(4-) in the intracellular. MNXR61851_i (EC 2.3.1.9), encoded by MetaCyc_GHCN_503_MONOMER or MetaCyc_GHCN_1895_MONOMER.
- 3 H(+) + acetyl-CoA(4-) + 3-hydroxyadipyl-CoA <-> CoA + 2-[(1R,6S)-1,6-dihydroxycyclohexa-2,4-dien-1-yl]acetyl-coA + 2 H2O in the intracellular. MNXR55229_i, encoded by MetaCyc_GHCN_234_MONOMER.
- CoA + 3,22-dioxochol-4-en-24-oyl-CoA <-> acetyl-CoA(4-) + 3-oxo-23,24-bisnorchol-4-en-22-oyl-CoA in the intracellular. MNXR22325_i (EC 2.3.1.16), encoded by MetaCyc_GHCN_1062_MONOMER.
- CoA + 4-hydroxybenzoyl-acetyl-CoA <-> acetyl-CoA(4-) + 4-hydroxybenzoyl-CoA(4-) in the intracellular. MNXR21332_i (EC 2.3.1.16), encoded by MetaCyc_GHCN_1062_MONOMER.
- CoA + 3-oxodecanoyl-CoA <-> acetyl-CoA(4-) + octanoyl-CoA(4-) in the intracellular. MNXR63113_i (EC 2.3.1.16), encoded by MetaCyc_GHCN_1062_MONOMER.
- CoA + 3-oxo-fatty acyl-CoA(4-) <-> acetyl-CoA(4-) + a 2,3,4-saturated fatty acyl CoA in the intracellular. MNXR61995_i (EC 2.3.1.16), encoded by MetaCyc_GHCN_1062_MONOMER.
- H2O + a 2,3,4-saturated fatty acyl CoA <-> H(+) + CoA + a 2,3,4-saturated fatty acid in the intracellular. MNXR64197_i (EC 3.1.2.2), no gene assigned.
- diphosphate(3-) + AMP + a 2,3,4-saturated fatty acyl CoA <-> CoA + ATP + a 2,3,4-saturated fatty acid in the intracellular. MNXR61858_i (EC 6.2.1.3), encoded by MetaCyc_GHCN_1066_MONOMER or MetaCyc_GHCN_1893_MONOMER.
- H2O + 3-[(3aS,4S,5R,7aS)-5-hydroxy-7a-methyl-1-oxo-octahydro-1H-inden-4-yl]-3-oxopropanoyl-CoA <-> H(+) + 3-[(3aS,4S,5R,7aS)-5-hydroxy-7a-methyl-1-oxo-octahydro-1H-indene-4-carboxylate + acetyl-CoA(4-) in the intracellular. MNXR22346_i (EC 3.1.2.-), no gene assigned.
- CoA + 3-oxo-5,6-dehydrosuberyl-CoA <-> acetyl-CoA(4-) + 2,3-dehydroadipyl-CoA in the intracellular. MNXR63950_i (EC 2.3.1.16, 2.3.1.n11), encoded by MetaCyc_GHCN_503_MONOMER.
- H2O + 2,3-dehydroadipyl-CoA <-> 3-hydroxyadipyl-CoA in the intracellular. MNXR63951_i (EC 4.2.1.17), encoded by MetaCyc_GHCN_234_MONOMER.
- CoA + 1-O-acetylmaltose <-> acetyl-CoA(4-) + beta-maltose in the intracellular. MNXR37180_i (EC 2.3.1.79), encoded by MetaCyc_GHCN_794_MONOMER.
- H2O + alpha-maltotriose <-> beta-maltose + alpha-D-glucose in the intracellular. MNXR39720_i (EC 3.2.1.20), no gene assigned.
- starch + H2O <-> glucose + beta-maltose in the intracellular. MNXR61672_i (EC 3.2.1.1), encoded by MetaCyc_GHCN_375_MONOMER or MetaCyc_GHCN_1037_MONOMER.
- H2O + a dextran <-> glucose in the intracellular. MNXR61721_i (EC 3.2.1.70), encoded by MetaCyc_GHCN_1557_MONOMER.
- starch + H2O <-> D-glucopyranose + linear maltodextrin + beta-maltose in the intracellular. MNXR62565_i (EC 3.2.1.-), encoded by MetaCyc_GHCN_375_MONOMER or MetaCyc_GHCN_1037_MONOMER.
- H2O + glycogen <-> linear maltodextrin in the intracellular. MNXR63227_i (EC 3.2.1.68), no gene assigned.
- linear maltodextrin <-> a maltooligosyl-trehalose in the intracellular. MNXR61837_i (EC 5.4.99.15), no gene assigned.
- alpha,alpha-trehalose + linear maltodextrin <-> a maltooligosyl-trehalose in the intracellular. MNXR61690_i (EC 3.2.1.141), encoded by MetaCyc_GHCN_375_MONOMER or MetaCyc_GHCN_1037_MONOMER.
- linear maltodextrin + alpha-D-glucose <-> linear maltodextrin + beta-maltose in the intracellular. MNXR62566_i (EC 2.4.1.25), encoded by MetaCyc_GHCN_1031_MONOMER.
- linear maltodextrin + phosphate <-> linear maltodextrin + alpha-D-glucose 1-phosphate(2-) in the intracellular. 1,4-alpha-D-Glucan:orthophosphate alpha-D-glucosyltransferase (EC 2.4.1.1), encoded by MetaCyc_GHCN_413_MONOMER or MetaCyc_GHCN_527_MONOMER or MetaCyc_GHCN_1030_MONOMER.
- phosphate + alpha-D-glucose <-> alpha-D-glucose 1-phosphate(2-) + alpha-D-glucose in the intracellular. MNXR63885_i (EC 2.4.1.1), encoded by MetaCyc_GHCN_413_MONOMER or MetaCyc_GHCN_527_MONOMER or MetaCyc_GHCN_1030_MONOMER.
- ADP + alpha-D-glucose <-> ADP-D-glucose + alpha-D-glucose in the intracellular. MNXR61972_i (EC 2.4.1.21), encoded by MetaCyc_GHCN_526_MONOMER.
- alpha-D-glucose <-> glycogen in the intracellular. MNXR61970_i (EC 2.4.1.18), encoded by MetaCyc_GHCN_522_MONOMER.
- alpha-maltotetraose + alpha-D-glucose 1-phosphate(2-) <-> glycogen + phosphate in the intracellular. MNXR37145_i (EC 2.4.1.1), encoded by MetaCyc_GHCN_413_MONOMER or MetaCyc_GHCN_527_MONOMER or MetaCyc_GHCN_1030_MONOMER.
- limit dextrin + alpha-D-glucose 1-phosphate(2-) <-> glycogen + phosphate in the intracellular. MNXR61973_i (EC 2.4.1.1), encoded by MetaCyc_GHCN_413_MONOMER or MetaCyc_GHCN_527_MONOMER or MetaCyc_GHCN_1030_MONOMER.
- H2O + alpha-D-glucose <-> alpha-maltohexaose + alpha-D-glucose in the intracellular. MNXR61734_i (EC 3.2.1.1, 3.2.1.98), encoded by MetaCyc_GHCN_375_MONOMER or MetaCyc_GHCN_1037_MONOMER.
- H2O + alpha-D-glucose <-> alpha-maltopentaose + alpha-D-glucose in the intracellular. MNXR61869_i (EC 3.2.1.1), encoded by MetaCyc_GHCN_375_MONOMER or MetaCyc_GHCN_1037_MONOMER.
- a long-linear glucan + alpha-D-glucose <-> a short glucan in the intracellular. MNXR22483_i (EC 2.4.1.25), encoded by MetaCyc_GHCN_1031_MONOMER.
- H2O + a long-linear glucan <-> a short glucan in the intracellular. MNXR22480_i (EC 3.2.1.1), encoded by MetaCyc_GHCN_375_MONOMER or MetaCyc_GHCN_1037_MONOMER.
- H2O + nigerose <-> 2 alpha-D-glucose in the intracellular. MNXR14470_i (EC 3.2.1.-, 3.2.1.20, 3.2.1.3), encoded by MetaCyc_GHCN_438_MONOMER or MetaCyc_GHCN_1256_MONOMER.
- beta-D-glucose + alpha-maltoheptaose <-> alpha-maltohexaose + beta-maltose in the intracellular. MNXR39733_i, encoded by MetaCyc_GHCN_1031_MONOMER.
- beta-D-glucose + alpha-maltotetraose <-> alpha-maltotriose + beta-maltose in the intracellular. MNXR39730_i (EC 2.4.1.25), encoded by MetaCyc_GHCN_1031_MONOMER.
- H2O + pullulans <-> alpha-maltotriose in the intracellular. MNXR59098_i (EC 3.2.1.135, 3.2.1.41, 3.2.1.54), encoded by MetaCyc_GHCN_521_MONOMER.
- alpha-maltotriose + glucan <-> D-glucopyranose + glucan in the intracellular. MNXR62592_i (EC 2.4.1.25), encoded by MetaCyc_GHCN_1031_MONOMER.
- alpha-maltotriose + alpha-D-glucose 1-phosphate(2-) <-> alpha-maltotetraose + phosphate in the intracellular. MNXR39737_i (EC 2.4.1.1), encoded by MetaCyc_GHCN_413_MONOMER or MetaCyc_GHCN_527_MONOMER or MetaCyc_GHCN_1030_MONOMER.
- H2O + limit dextrin <-> alpha-maltotetraose + a debranched limit dextrin in the intracellular. MNXR63884_i (EC 3.2.1.33), encoded by MetaCyc_GHCN_521_MONOMER.
- beta-D-glucose + a debranched limit dextrin <-> a limit dextrin with short branches + H2O in the intracellular. MNXR19762_i (EC 3.2.1.33), no gene assigned.
- limit dextrin <-> a limit dextrin with short branches in the intracellular. MNXR63669_i (EC 2.4.1.25), encoded by MetaCyc_GHCN_1031_MONOMER.
- alpha-D-glucose 1-phosphate(2-) <-> a debranched limit dextrin + phosphate in the intracellular. MNXR37839_i (EC 2.4.1.1), encoded by MetaCyc_GHCN_413_MONOMER or MetaCyc_GHCN_527_MONOMER or MetaCyc_GHCN_1030_MONOMER.
- a linear malto-oligosaccharide + phosphate <-> a linear malto-oligosaccharide + alpha-D-glucose 1-phosphate(2-) in the intracellular. MNXR37560_i (EC 2.4.1.1), encoded by MetaCyc_GHCN_413_MONOMER or MetaCyc_GHCN_527_MONOMER or MetaCyc_GHCN_1030_MONOMER.
- a long-linear glucan + phosphate <-> a long-linear glucan + alpha-D-glucose 1-phosphate(2-) in the intracellular. MNXR37629_i (EC 2.4.1.1), encoded by MetaCyc_GHCN_413_MONOMER or MetaCyc_GHCN_527_MONOMER or MetaCyc_GHCN_1030_MONOMER.
- a large-branched glucan + H2O <-> a long-linear glucan in the intracellular. MNXR22479_i (EC 3.2.1.41), encoded by MetaCyc_GHCN_521_MONOMER.
- beta-D-glucose 1-phosphate(2-) <-> alpha-D-glucose 1-phosphate(2-) in the intracellular. MNXR37313_i, no gene assigned.
- H(+) + CoA + N-acetylphosphinatothricinate(2-) <-> acetyl-CoA(4-) + phosphinothricin(1-) in the intracellular. acetyl-CoA:phosphinothricin N-acetyltransferase (EC 2.3.1.183), encoded by MetaCyc_GHCN_720_MONOMER.
- H2O + acetyl-CoA(4-) + acetoacetyl-CoA <-> H(+) + CoA + (3S)-3-hydroxy-3-methylglutaryl-CoA(5-) in the intracellular. MNXR61984_i (EC 2.3.3.10), encoded by MetaCyc_GHCN_639_MONOMER.
- diphosphate(3-) + AMP + octanoyl-CoA(4-) <-> CoA + ATP + octanoate in the intracellular. MNXR2041_i (EC 6.2.1.2, 6.2.1.3), encoded by MetaCyc_GHCN_1066_MONOMER or MetaCyc_GHCN_1893_MONOMER.
- a cis-3-enoyl-CoA <-> a trans-2-enoyl-CoA in the intracellular. MNXR20332_i (EC 5.3.3.8), encoded by MetaCyc_GHCN_1897_MONOMER.
- H2O + a trans-2-enoyl-CoA <-> a (3R)-3-hydroxyacyl-CoA in the intracellular. MNXR22911_i (EC 4.2.1.119), encoded by MetaCyc_GHCN_234_MONOMER.
- a cis-2-enoyl-CoA + H2O <-> a (3R)-3-hydroxyacyl-CoA in the intracellular. MNXR22956_i (EC 4.2.1.17), encoded by MetaCyc_GHCN_234_MONOMER.
- H(+) + a palmitoyl-[acp] + malonyl-CoA <-> a 3-oxo-stearoyl-[acp] + CoA + CO(2) in the intracellular. MNXR63788_i (EC 2.3.1.41), no gene assigned.
- H(+) + 3-methyl-2-oxobutanoate <-> CO(2) + isobutyraldehyde in the intracellular. MNXR22886_i (EC 4.1.1.72), no gene assigned.
- H(+) + pyruvate <-> CO(2) + acetaldehyde in the intracellular. pyruvate carboxy-lyase (acetaldehyde-forming) (EC 4.1.1.1, 4.1.1.7, 4.1.1.72, 4.1.1.74, 4.1.1.82), encoded by MetaCyc_GHCN_143_MONOMER.
- 4-fluoro-L-threonine zwitterion + acetaldehyde <-> L-threonine zwitterion + fluoroacetaldehyde in the intracellular. fluoroacetaldehyde:L-threonine aldehydetransferase (EC 2.2.1.8), no gene assigned.
- fluoroacetaldehyde + glycerone phosphate <-> 5-fluoro-5-deoxy-d-ribulose-1-phosphate in the intracellular. MNXR21689_i, no gene assigned.
- 5-fluoro-5-deoxy-D-ribose-1-phosphate <-> 5-fluoro-5-deoxy-d-ribulose-1-phosphate in the intracellular. MNXR21688_i (EC 5.3.1.-), no gene assigned.
- 2-amino-3-hydroxybutanoic acid <-> glycine + acetaldehyde in the intracellular. MNXR63891_i (EC 4.1.2.5), encoded by MetaCyc_GHCN_721_MONOMER.
- a pentaglycine cross-bridge of peptidoglycan + a protein with LPXTG motif <-> a protein with LPXT + glycine in the intracellular. MNXR21261_i (EC 3.4.22.70), encoded by MetaCyc_GHCN_728_MONOMER.
- (S)-lactate + 2 ferricytochrome c <-> 2 a reduced c-type cytochrome + pyruvate in the intracellular. MNXR61999_i (EC 1.1.2.3), encoded by MetaCyc_GHCN_726_MONOMER.
- H2O + 2 ferricytochrome c + hydroxylamine <-> 5 H(+) + nitrite + 2 a reduced c-type cytochrome in the intracellular. MNXR61976_i (EC 1.7.2.-), no gene assigned.
- a reduced c-type cytochrome + an oxidized cytochrome c554 <-> a reduced cytochrome c554 + ferricytochrome c in the intracellular. MNXR63084_i, no gene assigned.
- pyruvate + 2-Hydroxyethyl-ThPP <-> H(+) + 2-acetyllactate + Thiamine diphosphate in the intracellular. 2-Acetolactate pyruvate-lyase (carboxylating) (EC 2.2.1.6), encoded by STP_0965.
- pyruvate + hydroxylamine <-> H2O + pyruvate oxime in the intracellular. MNXR22557_i, no gene assigned.
- pyruvate + glycerone phosphate <-> glycerone + phosphoenolpyruvate in the intracellular. Phosphoenolpyruvate:glycerone phosphotransferase (EC 2.7.1.121), encoded by MetaCyc_GHCN_380_MONOMER or MetaCyc_GHCN_381_MONOMER or MetaCyc_GHCN_382_MONOMER.
- glycerone + D-glyceraldehyde 3-phosphate <-> beta-D-fructofuranose 6-phosphate(2-) in the intracellular. MNXR37937_i (EC 4.1.2.-), encoded by MetaCyc_GHCN_1622_MONOMER.
- H(+) + ADP + beta-D-fructofuranose 6-phosphate(2-) <-> keto-D-fructose + ATP in the intracellular. MNXR37417_i (EC 2.7.1.4), encoded by MetaCyc_GHCN_158_MONOMER or MetaCyc_GHCN_193_MONOMER.
- pyruvate + 3'-phospho-L-histidine <-> a [protein]-L-histidine + phosphoenolpyruvate in the intracellular. MNXR61613_i (EC 2.7.3.9), encoded by MetaCyc_GHCN_1092_MONOMER.
- pyruvate + N-acetyl-alpha-D-mannosamine <-> N-acetylneuraminate in the intracellular. MNXR61854_i (EC 4.1.3.3), encoded by MetaCyc_GHCN_1744_MONOMER.
- pyruvate + an electron-transfer-related quinol <-> an electron-transfer-related quinone + (R)-lactate in the intracellular. MNXR49244_i (EC 1.1.5.-), encoded by MetaCyc_GHCN_789_MONOMER.
- 2 H(+) + 2 a reduced cytochrome c-553 + pyruvate <-> 2 an oxidized cytochrome c-553 + (R)-lactate in the intracellular. MNXR61446_i (EC 1.1.2.5), encoded by MetaCyc_GHCN_789_MONOMER.
- 5'-deoxy-5'-fluoroadenosine + L-methionine zwitterion <-> S-adenosyl-L-methionine + fluoride in the intracellular. S-adenosyl-L-methionine:fluoride adenosyltransferase (EC 2.5.1.63), encoded by MetaCyc_GHCN_1505_MONOMER.
- 2 H(+) + an epoxyqueuosine34 in tRNA + adenine + L-methionine zwitterion <-> a 7-aminomethyl-7-deazaguanosine34 in tRNA + S-adenosyl-L-methionine in the intracellular. MNXR24120_i (EC 2.4.99.17), encoded by MetaCyc_GHCN_1114_MONOMER.
- 7-ammoniomethyl-7-deazaguanine + a guanine34 in tRNA <-> a 7-aminomethyl-7-deazaguanosine34 in tRNA + guanine in the intracellular. MNXR63854_i (EC 2.4.2.29), encoded by MetaCyc_GHCN_1795_MONOMER.
- H2O + guanosine <-> aldehydo-D-ribose + guanine in the intracellular. MNXR24172_i (EC 3.2.2.1), no gene assigned.
- H2O + adenosine <-> adenine + aldehydo-D-ribose in the intracellular. MNXR20082_i (EC 3.2.2.7), no gene assigned.
- H(+) + ADP + D-ribose 5-phosphate <-> aldehydo-D-ribose + ATP in the intracellular. MNXR62118_i (EC 2.7.1.15), encoded by MetaCyc_GHCN_1183_MONOMER.
- beta-D-ribose <-> aldehydo-D-ribose in the intracellular. MNXR24255_i, no gene assigned.
- H2O + uridine <-> uracil + aldehydo-D-ribose in the intracellular. MNXR6175_i (EC 3.2.2.3), no gene assigned.
- H2O + cytidine <-> aldehydo-D-ribose + cytosine in the intracellular. MNXR5507_i (EC 3.2.2.-), no gene assigned.
- uracil + an AP(apurinic or apyrimidinic) site created by glycosylic bond cleavage <-> a DNA with uracil in the intracellular. MNXR24137_i (EC 3.2.2.27), encoded by MetaCyc_GHCN_921_MONOMER.
- 5'-deoxy-5'-fluoroadenosine + phosphate <-> 5-fluoro-5-deoxy-D-ribose-1-phosphate + adenine in the intracellular. MNXR21687_i (EC 2.4.2.1), encoded by MetaCyc_GHCN_947_MONOMER or MetaCyc_GHCN_948_MONOMER.
- 5'-chloro-5'-deoxyadenosine + phosphate <-> 5-chloro-5-deoxyribose 1-phosphate + adenine in the intracellular. MNXR21667_i (EC 2.4.2.1), encoded by MetaCyc_GHCN_947_MONOMER or MetaCyc_GHCN_948_MONOMER.
- adenine + 2'-(5''-triphosphoribosyl)-3'-dephospho-CoA <-> ATP + 3'-dephospho-CoA(2-) in the intracellular. ATP:3'-dephospho-CoA 5-triphosphoribosyltransferase (EC 2.7.8.25), encoded by MetaCyc_GHCN_139_MONOMER.
- H(+) + S-adenosyl-L-homocysteine + tRNA containing 5-methylaminomethyl-2-thiouridylate <-> S-adenosyl-L-methionine + a tRNA containing 5-aminomethyl-2-thiouridine in the intracellular. S-adenosyl-L-methionine:tRNA 5-methylaminomethyl-2-thiouridine methyltransferase (EC 2.1.1.61), encoded by MetaCyc_GHCN_1911_MONOMER or MetaCyc_GHCN_1912_MONOMER.
- S-adenosyl-L-homocysteine + N7-methylguanine46 in tRNA <-> guanine46 in tRNA + S-adenosyl-L-methionine in the intracellular. MNXR24845_i (EC 2.1.1.33), encoded by MetaCyc_GHCN_263_MONOMER.
- S-adenosyl-L-methionine + a reduced flavodoxin + a [formate C acetyltransferase]-glycine <-> a [formate C acetyltransferase]-glycin -2-yl radical + a flavodoxin semiquinone + 5'-deoxyadenosine + L-methionine zwitterion in the intracellular. MNXR49917_i (EC 1.97.1.4), encoded by MetaCyc_GHCN_1391_MONOMER or MetaCyc_GHCN_1626_MONOMER.
- 3 H(+) + 5'-deoxyadenosine + formate + L-methionine zwitterion + 4-amino-2-methyl-5-phosphonatomethylpyrimidine(2-) + carbon monoxide <-> S-adenosyl-L-methionine + 5-amino-1-(5-phosphonato-D-ribosyl)imidazol-3-ium in the intracellular. MNXR57577_i (EC 4.1.99.17), no gene assigned.